One subsystem of KBase model GCF_000250675.2, a genome-scale metabolic model of Nocardia brasiliensis ATCC 700358: 24 reactions and 47 genes.
The model file names no subsystems; reactions are grouped by the subsystem or pathway that their identifiers have in BiGG, VMH, KEGG or MetaCyc, so a group may be only a fragment of its pathway.

1. ATP:L-aspartate 4-phosphotransferase, EC 2.7.2.4
   ATP + L-Aspartate <=> ADP + 4-Phospho-L-aspartate  (cytosol)
   Genes: O3I_RS01650

2. L-Aspartate-4-semialdehyde:NADP+ oxidoreductase (phosphorylating), EC 1.2.1.11
   NADPH + H+ + 4-Phospho-L-aspartate => NADP + Phosphate + L-Aspartate4-semialdehyde  (cytosol)
   Genes: O3I_RS01655

3. L-Homoserine:NAD+ oxidoreductase, EC 1.1.1.3
   NAD + L-Homoserine <=> NADH + H+ + L-Aspartate4-semialdehyde  (cytosol)
   Genes: O3I_RS06275

4. L-Homoserine:NADP+ oxidoreductase, EC 1.1.1.3
   NADP + L-Homoserine <=> NADPH + H+ + L-Aspartate4-semialdehyde  (cytosol)
   Genes: O3I_RS06275

5. ATP:(R)-glycerate 3-phosphotransferase, EC 2.7.1.31
   ATP + Glycerate <=> ADP + H+ + 3-Phosphoglycerate  (cytosol)
   Genes: O3I_RS16460 and O3I_RS41015 and O3I_RS10615 and O3I_RS16420

6. 3-Phospho-D-glycerate:NAD+ 2-oxidoreductase, EC 1.1.1.95
   NAD + 3-Phosphoglycerate <=> NADH + H+ + 3-Phosphonooxypyruvate  (cytosol)
   Genes: O3I_RS31910 and O3I_RS21545 and O3I_RS28020 and O3I_RS09310 and O3I_RS30605

7. 3-Phosphoserine:2-oxoglutarate aminotransferase, EC 2.6.1.52
   2-Oxoglutarate + phosphoserine <=> L-Glutamate + 3-Phosphonooxypyruvate  (cytosol)
   Genes: O3I_RS03735

8. Sarcosine:oxygen oxidoreductase (demethylating), EC 1.5.3.1
   H2O + O2 + Sarcosine => H2O2 + Glycine + Formaldehyde  (cytosol)
   Genes: O3I_RS18895

9. 5,10-Methylenetetrahydrofolate:glycine hydroxymethyltransferase, EC 2.1.2.1
   H2O + Glycine + 5-10-Methylenetetrahydrofolate <=> L-Serine + Tetrahydrofolate  (cytosol)
   Genes: O3I_RS18595 and O3I_RS21785 and O3I_RS36455

10. L-serine ammonia-lyase, EC 4.2.1.13, 4.3.1.17, 4.3.1.19
   L-Serine => NH3 + Pyruvate  (cytosol)
   Genes: O3I_RS18600

11. L-serine hydro-lyase [adding 1-C-(indol-3-yl)glycerol 3-phosphate; L-tryptophan and glyceraldehyde-3-phosphate-forming], EC 4.2.1.20
   L-Serine + Indoleglycerol phosphate => H2O + L-Tryptophan + Glyceraldehyde3-phosphate  (cytosol)
   Genes: O3I_RS12590 and O3I_RS12585

12. S-aminomethyldihydrolipoylprotein:(6S)-tetrahydrofolate aminomethyltransferase (ammonia-forming), EC 2.1.2.10
   Tetrahydrofolate + S-Aminomethyldihydrolipoylprotein => NH3 + 5-10-Methylenetetrahydrofolate + Dihydrolipolprotein  (cytosol)
   Genes: O3I_RS11510 and O3I_RS18075

13. dihydrolipoylprotein:NAD+ oxidoreductase, EC 1.8.1.4
   NAD + Dihydrolipolprotein <=> NADH + H+ + Lipoylprotein  (cytosol)
   Genes: (O3I_RS05555 and O3I_RS39615 and O3I_RS19370) or (O3I_RS18100 and O3I_RS18075) or O3I_RS18075

14. glycine:lipoylprotein oxidoreductase (decarboxylating and acceptor-aminomethylating), EC 1.4.4.2
   Glycine + H+ + Lipoylprotein => CO2 + S-Aminomethyldihydrolipoylprotein  (cytosol)
   Genes: O3I_RS18100

15. glycine:oxygen oxidoreductase (deaminating), EC 1.4.3.19, 1.4.3.2, 1.4.3.3
   H2O + O2 + Glycine => NH3 + H2O2 + Glyoxalate  (cytosol)
   Genes: O3I_RS40135

16. Succinyl-CoA:glycine C-succinyl-transferase(decarboxylating), EC 2.3.1.37
   Glycine + H+ + Succinyl-CoA => CoA + CO2 + 5-Aminolevulinate  (cytosol)
   Genes: O3I_RS14450

17. L-threonine acetaldehyde-lyase (glycine-forming), EC 4.1.2.5
   L-Threonine <=> Glycine + Acetaldehyde  (cytosol)
   Genes: O3I_RS13405

18. Acetyl-CoA:glycine C-acetyltransferase, EC 2.3.1.29
   Acetyl-CoA + Glycine <=> CoA + L-2-Amino-acetoacetate  (cytosol)
   Genes: O3I_RS25105

19. ATP:L-homoserine O-phosphotransferase, EC 2.7.1.39
   ATP + L-Homoserine <=> ADP + H+ + O-Phospho-L-homoserine  (cytosol)
   Genes: O3I_RS06285

20. O-phospho-L-homoserine phosphate-lyase (adding water;L-threonine-forming), EC 4.2.3.1, 4.2.99.2
   H2O + O-Phospho-L-homoserine => Phosphate + L-Threonine  (cytosol)
   Genes: O3I_RS15855 and O3I_RS21720 and O3I_RS06280

21. L-threonine ammonia-lyase (2-oxobutanoate-forming), EC 4.3.1.19
   L-Threonine => NH3 + 2-Oxobutyrate  (cytosol)
   Genes: O3I_RS13760 or O3I_RS12165

22. O-phospho-L-serine phosphohydrolase, EC 3.1.3.3
   H2O + phosphoserine => Phosphate + L-Serine  (cytosol)
   Genes: O3I_RS38990 and O3I_RS01910 and O3I_RS37335 and O3I_RS03530 and O3I_RS32345

23. L-cystathionine cysteine-lyase (deaminating; 2-oxobutanoate-forming), EC 4.4.1.1
   H2O + Cystathionine => NH3 + L-Cysteine + 2-Oxobutyrate  (cytosol)
   Genes: O3I_RS23275 and O3I_RS36595

24. choline dehydrogenase, EC 1.1.1.1
   NAD + Choline <=> NADH + H+ + Betaine aldehyde  (cytosol)
   Genes: O3I_RS38240 and O3I_RS10380 and O3I_RS22480 and O3I_RS20285

Genes: O3I_RS18600, O3I_RS05555, O3I_RS39615, O3I_RS19370, O3I_RS18100, O3I_RS18075, O3I_RS01650, O3I_RS16460, O3I_RS41015, O3I_RS10615, O3I_RS16420, O3I_RS18595, O3I_RS21785, O3I_RS36455, O3I_RS40135, O3I_RS18895, O3I_RS06275, O3I_RS01655, O3I_RS13760, O3I_RS12165, O3I_RS06285, O3I_RS38990, O3I_RS01910, O3I_RS37335, O3I_RS03530, O3I_RS32345, O3I_RS15855, O3I_RS21720, O3I_RS06280, O3I_RS14450, O3I_RS31910, O3I_RS21545, O3I_RS28020, O3I_RS09310, O3I_RS30605, O3I_RS11510, O3I_RS23275, O3I_RS36595, O3I_RS13405, O3I_RS38240, O3I_RS10380, O3I_RS22480, O3I_RS20285, O3I_RS12590, O3I_RS12585, O3I_RS25105, O3I_RS03735

Subsystem: Glycine, serine and threonine metabolism